Methane metabolism in Treponema pallidum subsp. pallidum SS14
Subsystem of 455434.6 (emmamglass/PATHGENN), a genome-scale metabolic model of Treponema pallidum subsp. pallidum SS14. It holds 3 reactions and 4 genes.
The model file names no subsystems; reactions are grouped by the subsystem or pathway that their identifiers have in BiGG, VMH, KEGG or MetaCyc, so a group may be only a fragment of its pathway.
The model names genes by KEGG entries, such as tpa:TP_0108. These are probably homologs, not this organism's own genes.

1. Phosphofructokinase (rxn34257_c), EC 2.7.1.11
   ATP + D-fructose-6-phosphate ⇌ D-fructose-1,6-bisphosphate + ADP + H+  (cytosol)
   Genes: tpa:TP_0108

2. Fructose-Bisphosphate Aldolase, Putative (rxn31335_c), EC 4.1.2.13
   Glycerone-phosphate + Glyceraldehyde3-phosphate ⇌ D-fructose-1,6-bisphosphate  (cytosol)
   Genes: tpa:TP_0662

3. 5,10-methylenetetrahydromethanopterin:glycine hydroxymethyltransferase (rxn15964_c), EC 2.1.2.-, 2.1.2.1
   H4MPT + L-Serine ⇌ 5,10-Methylenetetrahydromethanopterin + H2O + Glycine  (cytosol)
   Genes: tpw:TPANIC_0329 or fnc:HMPREF0946_01282